One subsystem of bin_017 (David-Lee86/min-com-choc), a genome-scale metabolic model of an organism or community that the file does not name: 6 reactions and 3 genes.

- a palmitoyl-[acp] + a malonyl-[acp] + H+ => a 3-oxooctadecanoyl-[acp] + CO2 + a soluble [acyl-carrier protein] in the cytosol. 3-oxo-stearoyl-[acyl-carrier protein] synthase, no gene assigned.
- a 3-oxooctadecanoyl-[acp] + NADPH + H+ => a (3R)-3-hydroxyoctadecanoyl-[acp] + NADP+ in the cytosol. 3-oxo-stearoyl-[acyl-carrier protein] reductase, encoded by (bin_017_contig2_308434_309165_-) or (bin_017_contig6_117813_118553_-).
- a (3R)-3-hydroxyoctadecanoyl-[acp] => a (2E)-octadec-2-enoyl-[acp] + H2O in the cytosol. 3-hydroxystearoyl-[acyl-carrier protein] dehydratase, encoded by bin_017_contig6_347216_347725_-.
- a (2E)-octadec-2-enoyl-[acp] + NADPH + H+ => a stearoyl-[acp] + NADP+ in the cytosol. Enoyl-[acyl-carrier-protein] reductase [NADH], no gene assigned.
- a stearoyl-[acp] + H2O => stearate + a soluble [acyl-carrier protein] + H+ in the cytosol. fatty-acyl-ACP hydrolase, no gene assigned.
- stearate + CoA + ATP => stearoyl-CoA + AMP + diphosphate in the cytosol. fatty-acid--CoA ligase (octadecanoate), no gene assigned.

Genes: bin_017_contig2_308434_309165_-, bin_017_contig6_117813_118553_-, bin_017_contig6_347216_347725_-

Subsystem: stearate biosynthesis IV